One subsystem of AGORA2 Bacillus cereus VD200, a genome-scale metabolic model of Bacillus cereus VD200, version 2.01: 12 reactions and 24 genes.

1. Acetyl-CoA:acetoacetyl-CoA transferase, reversible, EC 2.8.3.8
   Acetoacetyl-CoA + Acetate <-> Acetoacetate + Acetyl-CoA  (cytosol)
   Genes: IKG_RS10780 and IKG_RS10785

2. (R)-3-Hydroxybutanoate:NAD+ oxidoreductase, EC 1.1.1.30
   (R)-3-hydroxybutyrate + Nicotinamide adenine dinucleotide <-> Acetoacetate + proton + Nicotinamide adenine dinucleotide - reduced  (cytosol)
   Genes: IKG_RS20150 or WP_000258428.1

3. acetoin dehydrogenase complex, EC 2.3.1.190
   (R)-Acetoin + Coenzyme A + Nicotinamide adenine dinucleotide <-> Acetaldehyde + Acetyl-CoA + proton + Nicotinamide adenine dinucleotide - reduced  (cytosol)
   Genes: IKG_RS13235 and IKG_RS13230 and IKG_RS13240 and IKG_RS13245

4. Acetyl-CoA:butyrate-CoA transferase, reversible, EC 2.8.3.8
   Acetate + Butanoyl-CoA <-> Acetyl-CoA + Butyrate  (cytosol)
   Genes: IKG_RS10785 and IKG_RS10780

5. Butyrate kinase, reversible, EC 2.7.2.7
   ATP + Butyrate <-> ADP + Butanoyl phosphate  (cytosol)
   Genes: WP_000115781.1 or IKG_RS20845

6. acetolactate decarboxylase, EC 4.1.1.5
   (S)-2-Acetolactate + proton -> (R)-Acetoin + Carbon dioxide  (cytosol)
   Genes: IKG_RS03975 or WP_000215023.1

7. R R butanediol dehydrogenase, EC 1.1.1.4
   R R 2 3 Butanediol + Nicotinamide adenine dinucleotide <-> (R)-Acetoin + proton + Nicotinamide adenine dinucleotide - reduced  (cytosol)
   Genes: IKG_RS02945 or WP_000645827.1

8. Hydroxymethylglutaryl-CoA lyase, EC 4.1.3.4
   Hydroxymethylglutaryl-CoA -> Acetoacetate + Acetyl-CoA  (cytosol)
   Genes: IKG_RS12150 or WP_000775436.1

9. acetoacetyl-CoA reductase reversible
   Acetoacetyl-CoA + proton + Nicotinamide adenine dinucleotide phosphate - reduced -> (S)-3-hydroxybutanoyl-CoA(4-) + Nicotinamide adenine dinucleotide phosphate  (cytosol)
   Genes: (IKG_RS26845 or WP_000538874.1) or (WP_000538874.1 or IKG_RS26845)

10. (S,S)-Butane-2,3-diol:NAD+ oxidoreductase, EC 1.1.1.76
   (S,S)-2,3-Butanediol + Nicotinamide adenine dinucleotide <-> (S)-Acetoin + proton + Nicotinamide adenine dinucleotide - reduced  (cytosol)
   Genes: IKG_RS02945

11. acyl-CoA dehydrogenase (butanoyl-CoA), EC 1.3.8.1
   crotonoyl-CoA(4-) + proton + Nicotinamide adenine dinucleotide - reduced <-> Butanoyl-CoA + Nicotinamide adenine dinucleotide  (cytosol)
   Genes: IKG_RS26840 or IKG_RS26835 or IKG_RS11005 or IKG_RS14835 or IKG_RS25220

12. acyl-CoA dehydrogenase (butanoyl-CoA)
   Butanoyl-CoA + Flavin adenine dinucleotide oxidized -> crotonoyl-CoA(4-) + Flavin adenine dinucleotide reduced  (cytosol)
   Genes: IKG_RS12135

Subsystem: Butanoate metabolism